A KEGG organism pathway
Organism: Aeromonas hydrophila ML09-119 (Prokaryotes > Bacteria > other Gammaproteobacteria > Aeromonas)
The steps and any description are KEGG's general ones. This genome's genes are matched to them by orthology.

Reaction sequence 1
1) L-Glutamate => 4-Aminobutanoate. L-Glutamate <=> 4-Aminobutanoate + CO2 (R00261, EC 4.1.1.15). Catalysed by glutamate decarboxylase: AHML_18535.
2) 4-Aminobutanoate <=> Succinate semialdehyde. 4-Aminobutanoate + 2-Oxoglutarate <=> Succinate semialdehyde + L-Glutamate (R01648, EC 2.6.1.19). Catalysed by 4-aminobutyrate aminotransferase / (S)-3-amino-2-methylpropionate transaminase / 5-aminovalerate transaminase: AHML_16190.
3) Succinate semialdehyde => Succinate. Succinate semialdehyde + NAD+ + H2O <=> Succinate + NADH + H+ (R00713, EC 1.2.1.16). Catalysed by succinate-semialdehyde dehydrogenase / glutarate-semialdehyde dehydrogenase: AHML_16185. Alternatively: Succinate semialdehyde + NADP+ + H2O <=> Succinate + NADPH + H+ (R00714, EC 1.2.1.16, 1.2.1.79). Catalysed by succinate-semialdehyde dehydrogenase / glutarate-semialdehyde dehydrogenase: AHML_16185.

Further reactions
- Acetyl-CoA <=> Acetoacetyl-CoA. 2 Acetyl-CoA <=> CoA + Acetoacetyl-CoA (R00238, EC 2.3.1.9). Catalysed by acetyl-CoA C-acetyltransferase: AHML_12330.
- (S)-3-Hydroxy-3-methylglutaryl-CoA => Acetoacetate + Acetyl-CoA. (S)-3-Hydroxy-3-methylglutaryl-CoA <=> Acetyl-CoA + Acetoacetate (R01360, EC 4.1.3.4). Catalysed by hydroxymethylglutaryl-CoA lyase: AHML_12720.
- Acetoacetate => Acetoacetyl-CoA. ATP + Acetoacetate + CoA <=> AMP + Diphosphate + Acetoacetyl-CoA (R01357, EC 6.2.1.16). Catalysed by acetoacetyl-CoA synthetase: AHML_00745.
- Succinate <=> Fumarate. Quinone + Succinate <=> Hydroquinone + Fumarate (R02164, EC 1.3.5.1). Catalysed by succinate dehydrogenase flavoprotein subunit: sdhA (AHML_10405); succinate dehydrogenase iron-sulfur subunit: AHML_10410; succinate dehydrogenase cytochrome b subunit: sdhC (AHML_10395); succinate dehydrogenase membrane anchor subunit: AHML_10400; succinate dehydrogenase flavoprotein subunit: AHML_17190; succinate dehydrogenase iron-sulfur subunit: AHML_17195; succinate dehydrogenase subunit C: AHML_17200; succinate dehydrogenase subunit D: AHML_17205.
- Pyruvate => Acetyl-CoA. Acetyl-CoA + Formate <=> CoA + Pyruvate (R00212, EC 2.3.1.54). Catalysed by formate C-acetyltransferase: AHML_10485.
- Pyruvate => (S)-2-Acetolactate. (S)-2-Acetolactate + CO2 <=> 2 Pyruvate (R00226, EC 2.2.1.6). Catalysed by acetolactate synthase I/II/III large subunit: AHML_04500, AHML_21930, AHML_06005; acetolactate synthase I/III small subunit: ilvH (AHML_04505); acetolactate synthase II small subunit: AHML_21925.
- (S)-2-Acetolactate => (R)-Acetoin. (S)-2-Acetolactate <=> (R)-Acetoin + CO2 (R02948, EC 4.1.1.5). Catalysed by acetolactate decarboxylase: AHML_06000.
- (R)-Acetoin <=> (R,R)-Butane-2,3-diol. (R,R)-Butane-2,3-diol + NAD+ <=> (R)-Acetoin + NADH + H+ (R02946, EC 1.1.1.4). Catalysed by meso-butanediol dehydrogenase / (S,S)-butanediol dehydrogenase / diacetyl reductase: AHML_21150.
- Diacetyl => (R)-Acetoin. (R)-Acetoin + NAD+ <=> Diacetyl + NADH + H+ (R02855, EC 1.1.1.303). Catalysed by meso-butanediol dehydrogenase / (S,S)-butanediol dehydrogenase / diacetyl reductase: AHML_21150.
- Diacetyl => (S)-Acetoin. Diacetyl + NADH + H+ <=> (S)-Acetoin + NAD+ (R09078, EC 1.1.1.304). Catalysed by meso-butanediol dehydrogenase / (S,S)-butanediol dehydrogenase / diacetyl reductase: AHML_21150.
- (S)-Acetoin <=> (S,S)-Butane-2,3-diol. (S,S)-Butane-2,3-diol + NAD+ <=> (S)-Acetoin + NADH + H+ (R03707, EC 1.1.1.76). Catalysed by meso-butanediol dehydrogenase / (S,S)-butanediol dehydrogenase / diacetyl reductase: AHML_21150.
- Pyruvate => Acetyl-CoA. 2 Reduced ferredoxin + Acetyl-CoA + CO2 + 2 H+ <=> 2 Oxidized ferredoxin + Pyruvate + CoA (R01196, EC 1.2.7.1). Catalysed by pyruvate-ferredoxin/flavodoxin oxidoreductase: AHML_08315, AHML_17020.
- Butanal => Butanoyl-CoA. Butanal + CoA + NAD+ <=> Butanoyl-CoA + NADH + H+ (R01172, EC 1.2.1.10). Catalysed by acetaldehyde dehydrogenase (acetylating): AHML_07245; acetaldehyde dehydrogenase / alcohol dehydrogenase: AHML_13890.
- Crotonoyl-CoA => Butanoyl-CoA. Butanoyl-CoA + NAD+ <=> Crotonoyl-CoA + NADH + H+ (R01171, EC 1.3.1.44). Catalysed by enoyl-[acyl-carrier protein] reductase / trans-2-enoyl-CoA reductase (NAD+): AHML_13955, AHML_00240.
- Crotonoyl-CoA <=> (S)-3-Hydroxybutanoyl-CoA. (S)-3-Hydroxybutanoyl-CoA <=> Crotonoyl-CoA + H2O (R03026, EC 4.2.1.17). Catalysed by 3-hydroxyacyl-CoA dehydrogenase / enoyl-CoA hydratase / 3-hydroxybutyryl-CoA epimerase: fadJ (AHML_12260); 3-hydroxyacyl-CoA dehydrogenase / enoyl-CoA hydratase / 3-hydroxybutyryl-CoA epimerase / enoyl-CoA isomerase: fadB (AHML_00740).
- (S)-3-Hydroxybutanoyl-CoA <=> Acetoacetyl-CoA. (S)-3-Hydroxybutanoyl-CoA + NAD+ <=> Acetoacetyl-CoA + NADH + H+ (R01975, EC 1.1.1.35). Catalysed by 3-hydroxyacyl-CoA dehydrogenase / enoyl-CoA hydratase / 3-hydroxybutyryl-CoA epimerase: fadJ; 3-hydroxyacyl-CoA dehydrogenase / enoyl-CoA hydratase / 3-hydroxybutyryl-CoA epimerase / enoyl-CoA isomerase: fadB.
- (S)-3-Hydroxybutanoyl-CoA <=> (R)-3-Hydroxybutanoyl-CoA (R03276, EC 5.1.2.3). Catalysed by 3-hydroxyacyl-CoA dehydrogenase / enoyl-CoA hydratase / 3-hydroxybutyryl-CoA epimerase: fadJ; 3-hydroxyacyl-CoA dehydrogenase / enoyl-CoA hydratase / 3-hydroxybutyryl-CoA epimerase / enoyl-CoA isomerase: fadB.
- (R)-3-Hydroxybutanoyl-CoA <=> Acetoacetyl-CoA. (R)-3-Hydroxybutanoyl-CoA + NADP+ <=> Acetoacetyl-CoA + NADPH + H+ (R01977, EC 1.1.1.36). Catalysed by acetoacetyl-CoA reductase: AHML_10535.
- (R)-3-Hydroxybutanoyl-CoA <=> Poly-beta-hydroxybutyrate. n (R)-3-Hydroxybutanoyl-CoA <=> Poly-beta-hydroxybutyrate + n CoA (R04254, EC 2.3.1.304). Catalysed by poly[(R)-3-hydroxyalkanoate] polymerase subunit PhaC: AHML_10860.
- meso-2,3-Butanediol <=> (R)-Acetoin. meso-2,3-Butanediol + NAD+ <=> (R)-Acetoin + NADH + H+ (R10505, EC 1.1.1.-). Catalysed by meso-butanediol dehydrogenase / (S,S)-butanediol dehydrogenase / diacetyl reductase: AHML_21150.

The pathway described above: Butanoate metabolism - Aeromonas hydrophila ML09-119
KEGG pathway ahy00650
Class: Metabolism > Carbohydrate metabolism

Modules complete in this genome
- GABA (gamma-Aminobutyrate) shunt (M00027)
